Pentose and glucuronate interconversions in Escherichia coli NCCP15657
Subsystem of AGORA2 Escherichia coli NCCP15657, a genome-scale metabolic model of Escherichia coli NCCP15657, version 2.01. It holds 32 reactions and 48 genes.

1. 2-dehydro-3-deoxy-D-pentonate aldolase
   2-Dehydro-3-deoxy-L-pentonate <-> glycolaldehyde + Pyruvate  (cytosol)
   Genes: WP_001198699.1

2. 2-Dehydro-3-deoxy-D-fuconate glycolaldehyde
   2-Dehydro-3-deoxy-D-fuconate <-> (R)-lactaldehyde + Pyruvate  (cytosol)
   Genes: WP_001198699.1

3. lacaldehyde reductase (R-propane-1,2-diol forming), EC 1.1.1.77
   H+ + (R)-lactaldehyde + NADH <-> (R)-propane-1,2-diol + NAD+  (cytosol)
   Genes: WP_000013588.1 or WAK_RS0112865

4. Lacaldehyde reductase (R-propane-1,2-diol forming), NADPH, EC 1.1.1.21
   H+ + (R)-lactaldehyde + NADPH <-> (R)-propane-1,2-diol + NADP+  (cytosol)
   Genes: WP_001058807.1

5. arabinose-5-phosphate isomerase, EC 5.3.1.13
   D-ribulose 5-phosphate(2-) <-> D-Arabinose 5-phosphate  (cytosol)
   Genes: WAK_RS0114980 or WAK_RS0113085

6. ATP:D-arabinose 5-phosphotransferase
   D-Arabinose + ATP <-> ADP + D-Arabinose 5-phosphate + H+  (cytosol)
   Genes: WAK_RS0107205

7. L-Arabitol:NAD+ 1-oxidoreductase
   L-arabinitol + NAD+ <-> L-arabinose + H+ + NADH  (cytosol)
   Genes: WP_001058807.1

8. L-arabinitol:NADP oxidoreductase, EC 1.1.1.21
   L-arabinitol + NADP+ <-> L-arabinose + H+ + NADPH  (cytosol)
   Genes: WP_001058807.1

9. L-arabinose isomerase, EC 5.3.1.4
   L-arabinose <-> L-Ribulose  (cytosol)
   Genes: (WAK_RS0102665 or WP_000151734.1) or (WAK_RS0124645 or WAK_RS0104020 or WP_001170701.1)

10. altronate hydrolase, EC 4.2.1.7
   D-Altronate -> 2-Dehydro-3-deoxy-D-gluconate + H2O  (cytosol)
   Genes: WAK_RS0114430 or WP_001199376.1

11. 2-dehydro-3-deoxygluconokinase, EC 2.7.1.178, 2.7.1.45
   2-Dehydro-3-deoxy-D-gluconate + ATP -> 2-Dehydro-3-deoxy-D-gluconate 6-phosphate + ADP + H+  (cytosol)
   Genes: WAK_RS0109230

12. 2-deoxy-D-gluconate 3-dehydrogenase
   2-Dehydro-3-deoxy-D-gluconate + NAD+ <-> 2,5-Diketo-3-deoxy-D-gluconate + H+ + NADH  (cytosol)
   Genes: WAK_RS0113080 or WP_000603508.1

13. 2-deoxy-D-gluconate 3-dehydrogenase
   2-Deoxy-D-gluconate + NAD+ <-> 3-Dehydro-2-deoxy-D-gluconate + H+ + NADH  (cytosol)
   Genes: WAK_RS0113080 or WP_000603508.1

14. D ribose aldose ketose isomerase
   D-ribose <-> D-ribulose  (cytosol)
   Genes: WAK_RS0117030

15. L-Galactono-1,4-lactone:oxygen 3-oxidoreductase
   L-Galactono-1,4-lactone + O2 <-> L-ascorbate + Hydrogen peroxide + H+  (cytosol)
   Genes: WP_000853959.1

16. D-Galactono-1,4-lactone hydroxyacylhydrolase
   gamma-D-Galactonolactone + H2O <-> D-Galactonate + H+  (cytosol)
   Genes: WP_000635545.1

17. ATP:D-galacturonate 1-phosphotransferase
   ATP + D-Galacturonate <-> ADP + D-Galacturonate 1-phosphate  (cytosol)
   Genes: WP_001369718.1

18. glucuronate isomerase (D-glucuronate), EC 5.3.1.12
   D-glucuronate <-> D-Fructuronate  (cytosol)
   Genes: (WP_000187441.1 or WAK_RS0114435) or WP_000586422.1

19. Mannonate oxidoreductase, EC 1.1.1.57
   D-Mannonate + NAD+ <-> D-Fructuronate + H+ + NADH  (cytosol)
   Genes: (WAK_RS0100805 or WP_000848214.1 or WP_000527797.1 or WAK_RS0100500) or WP_000208204.1

20. glucuronate isomerase (D-galacturonate), EC 5.3.1.12
   D-Galacturonate <-> D-Tagaturonate  (cytosol)
   Genes: (WAK_RS0114435 or WP_000187441.1) or WP_000586422.1

21. tagaturonate reductase, EC 1.1.1.58
   D-Altronate + NAD+ <-> H+ + NADH + D-Tagaturonate  (cytosol)
   Genes: WAK_RS0100355 or WP_000854624.1

22. 3-keto-L-gulonate 6-phosphate decarboxylase, EC 4.1.1.85
   3-keto-L-gulonate-6-phosphate + H+ -> CO2 + L-Xylulose 5-phosphate  (cytosol)
   Genes: WAK_RS0102125

23. L-ribulose-5-phosphate 3-epimerase, EC 5.1.3.22, 5.-.-.-
   L-Ribulose 5-phosphate <-> L-Xylulose 5-phosphate  (cytosol)
   Genes: 1169863.3.1692_38.peg

24. D-mannonate hydrolyase, EC 4.2.1.8
   D-Mannonate -> 2-Dehydro-3-deoxy-D-gluconate + H2O  (cytosol)
   Genes: WP_000438591.1 or WAK_RS0100810

25. ATP:D-ribulose-5-phosphate 1-phosphotransferase, EC 2.7.1.19
   ATP + D-ribulose 5-phosphate(2-) <-> ADP + H+ + D-Ribulose 1,5-bisphosphate  (cytosol)
   Genes: WP_001274684.1 or WAK_RS0102315

26. L-ribulose-phosphate 4-epimerase, EC 5.1.3.4
   L-Ribulose 5-phosphate <-> D-xylulose 5-phosphate(2-)  (cytosol)
   Genes: WP_000888668.1 or WAK_RS0102660

27. Rhamnulokinase, EC 2.7.1.5
   ATP + L-xylulose <-> ADP + H+ + L-Xylulose 1-phosphate  (cytosol)
   Genes: WAK_RS0115665 or WP_000144052.1

28. UDP-glucose 4,6-hydro-lyase (UDP-4-dehydro-6-deoxy-D-glucose-forming)
   UDPglucose <-> H2O + UDP-4-dehydro-6-deoxy-D-glucose  (cytosol)
   Genes: WP_000438591.1 or WAK_RS0100810

29. UDPglucoseNAD+ oxidoreductase, EC 1.1.1.22
   H2O + 2 NAD+ + UDPglucose <-> 3 H+ + 2 NADH + UDP-D-glucuronate  (cytosol)
   Genes: WP_000704847.1 or WAK_RS0103890

30. xylose isomerase, EC 5.3.1.5
   aldehydo-D-xylose <-> D-xylulose  (cytosol)
   Genes: (WP_001149592.1 or WAK_RS0109465) or (WAK_RS0124100 or WP_000790010.1)

31. 3-Dehydro-L-gulonate:NAD+ 2-oxidoreductase, EC 1.1.1.130
   3-dehydro-L-gulonate + NADP+ <-> (4R,5S)-4,5,6-trihydroxy-2,3-dioxohexanoate + H+ + NADPH  (cytosol)
   Genes: WAK_RS0109515 or WAK_RS0109515

32. 2,3 dioxo-L-gulonate reductase, EC 1.1.1.-
   (4R,5S)-4,5,6-trihydroxy-2,3-dioxohexanoate + H+ + NADH -> 3-dehydro-L-gulonate + NAD+  (cytosol)
   Genes: WAK_RS0109515 or WAK_RS0109515